One subsystem of Path2Models BMID000000141412, a genome-scale metabolic model of Staphylococcus aureus (strain JH9): 15 reactions and 16 genes.
The model assigns no subsystems; reactions are grouped by the KEGG pathway of their KEGG reaction, so a group may be only a fragment of its pathway. Arrows are two-way because the pipeline did not curate directions.

1. 4-imidazolone-5-propanoate amidohydrolase, EC 3.5.2.7
   H(+) + H2O + 4-Imidazolone-5-propanoate ⇌ H(+) + N-formimidoyl-L-glutamate(1-)  (intracellular)
   Genes: SaurJH9_2355

2. N-Formimino-L-glutamate formiminohydrolase, EC 3.5.3.8
   H2O + N-formimidoyl-L-glutamate(1-) ⇌ formamide + L-glutamate  (intracellular)
   Genes: SaurJH9_2359

3. 5-Amino-2-oxopentanoate:2-oxoglutarate aminotransferase, EC 2.6.1.9
   3-(imidazol-4-yl)-2-oxopropyl phosphate(2-) + L-glutamate ⇌ L-histidinol phosphate(1-) + 2-oxoglutarate  (intracellular)
   Genes: SaurJH9_0747 or SaurJH9_2701

4. R04558, EC 2.4.2.-, 4.1.3.-
   H(+) + D-erythro-1-(imidazol-4-yl)glycerol 3-phosphate(2-) + 5-amino-1-(5-phospho-D-ribosyl)imidazole-4-carboxamide(2-) + L-glutamate ⇌ 5-[(5-phospho-1-deoxy-D-ribulos-1-ylimino)methylamino]-1-(5-phospho-D-ribosyl)imidazole-4-carboxamide + L-glutamine zwitterion  (intracellular)
   Genes: SaurJH9_2697 or SaurJH9_2699

5. N-(5'-Phospho-D-ribosylformimino)-5-amino-1- (5''-phospho-D-ribosyl)-4-imidazolecarboxamide ketol-isomerase, EC 5.3.1.16
   1-(5-phospho-D-ribosyl)-5-[(5-phospho-D-ribosylamino)methylideneamino]imidazole-4-carboxamide(4-) ⇌ 5-[(5-phospho-1-deoxy-D-ribulos-1-ylimino)methylamino]-1-(5-phospho-D-ribosyl)imidazole-4-carboxamide  (intracellular)
   Genes: SaurJH9_2698

6. 5-Formiminotetrahydrofolate:L-glutamate N-formiminotransferase, EC 2.1.2.5, 4.3.1.4
   L-glutamate + 5-formimidoyltetrahydrofolate(2-) ⇌ N-formimidoyl-L-glutamate(1-) + (6S)-5,6,7,8-tetrahydrofolate  (intracellular)
   Genes: SaurJH9_2359

7. 4,5-Dihydro-4-oxo-5-imidazolepropanoate hydro-lyase, EC 4.2.1.49
   H(+) + 4-Imidazolone-5-propanoate ⇌ H(+) + H2O + trans-urocanate  (intracellular)
   Genes: SaurJH9_2356

8. L-histidine ammonia-lyase (urocanate-forming), EC 4.3.1.3
   NH4(+) + trans-urocanate ⇌ L-histidine zwitterion  (intracellular)
   Genes: SaurJH9_0008

9. L-histidinal:NAD+ oxidoreductase, EC 1.1.1.23
   H2O + L-histidinal + NAD(+) ⇌ 2 H(+) + NADH(2-) + L-histidine zwitterion  (intracellular)
   Genes: SaurJH9_2702

10. Imidazole acetaldehyde:NAD+ oxidoreductase, EC 1.2.1.3
   2 H(+) + NADH(2-) + imidazole-4-acetate ⇌ imidazole-4-acetaldehyde + H2O + NAD(+)  (intracellular)
   Genes: SaurJH9_0153 or SaurJH9_1977 or SaurJH9_2158

11. L-Histidinol:NAD+ oxidoreductase, EC 1.1.1.23
   H(+) + NADH(2-) + L-histidinal ⇌ L-histidinol(1+) + NAD(+)  (intracellular)
   Genes: SaurJH9_2702

12. 1-(5-phospho-D-ribosyl)-ATP:diphosphate phospho-alpha-D-ribosyl-transferase, EC 2.4.2.17
   ATP + 5-phosphoribosyl diphosphate ⇌ diphosphate(3-) + 1-(5-phospho-D-ribosyl)-ATP  (intracellular)
   Genes: SaurJH9_2703

13. Phosphoribosyl-ATP pyrophosphohydrolase, EC 3.6.1.31
   H(+) + diphosphate(3-) + 1-(5-phosphoribosyl)-5'-AMP ⇌ 1-(5-phospho-D-ribosyl)-ATP + H2O  (intracellular)
   Genes: SaurJH9_2696

14. D-erythro-1-(Imidazol-4-yl)glycerol 3-phosphate hydro-lyase, EC 4.2.1.19
   3-(imidazol-4-yl)-2-oxopropyl phosphate(2-) + H2O ⇌ D-erythro-1-(imidazol-4-yl)glycerol 3-phosphate(2-)  (intracellular)
   Genes: SaurJH9_2700

15. 1-(5-phospho-D-ribosyl)-AMP 1,6-hydrolase, EC 3.5.4.19
   1-(5-phospho-D-ribosyl)-5-[(5-phospho-D-ribosylamino)methylideneamino]imidazole-4-carboxamide(4-) ⇌ 1-(5-phosphoribosyl)-5'-AMP + H2O  (intracellular)
   Genes: SaurJH9_2696

Genes: SaurJH9_2359, SaurJH9_2355, SaurJH9_2356, SaurJH9_0008, SaurJH9_0153, SaurJH9_1977, SaurJH9_2158, SaurJH9_2703, SaurJH9_2702, SaurJH9_0747, SaurJH9_2701, SaurJH9_2700, SaurJH9_2698, SaurJH9_2696, SaurJH9_2697, SaurJH9_2699

Subsystem: Histidine metabolism